Sphingolipid metabolism in Secundilactobacillus collinoides DSM 20515 = JCM 1123
Subsystem of Lactobacillus collinoides DSM 20515 = JCM 1123 (Tjmoutinho/Lactobacillus), a genome-scale metabolic model of Secundilactobacillus collinoides DSM 20515 = JCM 1123. It holds 4 reactions and 5 genes.
The model file names no subsystems; reactions are grouped by the subsystem or pathway that their identifiers have in BiGG, VMH, KEGG or MetaCyc, so a group may be only a fragment of its pathway.

1. beta-D-Galactosyl-1,4-beta-D-glucosylceramide galactohydrolase (rxn11567_c), EC 3.2.1.23
   H2O + LacCer <=> Galactose + Glucocerebroside  (cytosol)
   Genes: 1423733_._4_._peg_._2071 or 1423733_._4_._peg_._2681

2. beta-D-Galactosyl-1,4-beta-D-glucosylceramide galactohydrolase (rxn02409_c), EC 3.2.1.23
   H2O + LacCer <=> beta D-Galactose + Glucocerebroside  (cytosol)
   Genes: 1423733_._4_._peg_._2071 or 1423733_._4_._peg_._2681

3. Sphingomyelin cholinephosphohydrolase (rxn01844_c), EC 3.1.4.12
   H2O + Sphingomyelin <=> H+ + Ceramide + Phosphocholine  (cytosol)
   Genes: 1423733_._4_._peg_._3097

4. Acylneuraminyl hydrolase (rxn02821_c), EC 3.2.1.18
   Neu5Ac + Cerebroside <=> H2O + GM4  (cytosol)
   Genes: 1423733_._4_._peg_._1081 or 1423733_._4_._peg_._1210